Pyrimidine catabolism in Brevibacillus borstelensis AK1
Subsystem of AGORA 1.03 Brevibacillus borstelensis AK1, a genome-scale metabolic model of Brevibacillus borstelensis AK1. It holds 22 reactions and 19 genes.

1. Cytosine Deaminase (CSND), EC 3.5.4.1
   cytosine + Water + proton → Ammonium + uracil  (cytosol)
   Genes: g.31926.CDS.2936

2. Dihydrouracil Dehydrogenase (NADP) (DURAD), EC 1.3.1.2
   5,6-dihydrouracil + Nicotinamide adenine dinucleotide phosphate ⇌ proton + Nicotinamide adenine dinucleotide phosphate - reduced + uracil  (cytosol)
   Genes: g.31926.CDS.507

3. Pyrimidine-Nucleoside Phosphorylase (Uracil) (PYNP2r), EC 2.4.2.2, 2.4.2.3
   hydrogenphosphate + Uridine ⇌ alpha-D-Ribose 1-phosphate + uracil  (cytosol)
   Genes: g.31926.CDS.1268 or g.31926.CDS.2687

4. pyrimidine nucleoside phosphorylase cytosine (PYNP1r)
   cytosine + alpha-D-Ribose 1-phosphate ⇌ Cytidine + hydrogenphosphate  (cytosol)
   Genes: g.31926.CDS.1268

5. Cytidine Deaminase (CYTD), EC 3.5.4.5
   Cytidine + Water + proton → Ammonium + Uridine  (cytosol)
   Genes: g.31926.CDS.4708 or g.31926.CDS.1568

6. DCMP Deaminase (DCMPDA), EC 3.5.4.12
   dCMP + Water + proton ⇌ dUMP + Ammonium  (cytosol)
   Genes: g.31926.CDS.2977

7. 5-Nucleotidase (dUMP) (NTD1), EC 3.1.3.5, 3.1.3.89
   dUMP + Water → Deoxyuridine + hydrogenphosphate  (cytosol)
   Genes: g.31926.CDS.1099 or g.31926.CDS.1308

8. dCTP aminohydrolase (dUMP-forming) (DCTPAH)
   dCTP + 2 Water → dUMP + Ammonium + Diphosphate  (cytosol)
   Genes: g.31926.CDS.4708

9. Dihydropyrimidinase (5, 6-Dihydrouracil) (DHPM1), EC 3.5.2.2
   5,6-dihydrouracil + Water → N-carbamoyl-beta-alaninate + proton  (cytosol)
   Genes: g.31926.CDS.103 or (g.31926.CDS.3168 or g.31926.CDS.1912 or g.31926.CDS.4636 or g.31926.CDS.3522)

10. B-Ureidopropionase (UPPN), EC 3.5.1.6
   N-carbamoyl-beta-alaninate + Water + 2 proton → beta-alanine + carbon dioxide + Ammonium  (cytosol)
   Genes: g.31926.CDS.1236

11. DUTP Diphosphatase (DUTPDP), EC 3.6.1.-, 3.6.1.23, 3.6.1.9
   dUTP + Water → dUMP + proton + Diphosphate  (cytosol)
   Genes: g.31926.CDS.1216 or (g.31926.CDS.4066 or g.31926.CDS.2354)

12. 5-Methylcytosine aminohydrolase (MCSNAH1r)
   5-Methylcytosine + Water + proton → Ammonium + Thymine  (cytosol)
   Genes: g.31926.CDS.2936

13. Dihydrothymin Dehydrogenase (NADP) (DURAD2), EC 1.3.1.2
   5,6-dihydrothymine + Nicotinamide adenine dinucleotide phosphate ⇌ proton + Nicotinamide adenine dinucleotide phosphate - reduced + Thymine  (cytosol)
   Genes: g.31926.CDS.507

14. 5, 6-Dihydrothymine:NAD+ Oxidoreductase (r0330), EC 1.3.1.1
   proton + Nicotinamide adenine dinucleotide - reduced + Thymine → 5,6-dihydrothymine + Nicotinamide adenine dinucleotide  (cytosol)
   Genes: g.31926.CDS.1188

15. Dihydropyrimidinase (Dihydrothymine) (DHPM2), EC 3.5.2.2
   5,6-dihydrothymine + Water → 3-Ureidoisobutyrate + proton  (cytosol)
   Genes: g.31926.CDS.103 or (g.31926.CDS.3522 or g.31926.CDS.4636 or g.31926.CDS.3168 or g.31926.CDS.1912)

16. Beta-Ureidopropionase (D-3-Amino-Isobutanoate Forming) (BUP2)
   3-Ureidoisobutyrate + Water + 2 proton → D-3-Amino-isobutanoate + carbon dioxide + Ammonium  (cytosol)
   Genes: g.31926.CDS.1236

17. 5-Nucleotidase (UMP) (NTD2), EC 3.1.3.5
   Water + UMP → hydrogenphosphate + Uridine  (cytosol)
   Genes: g.31926.CDS.1099

18. 5-Nucleotidase (dCMP) (NTD3), EC 3.1.3.5, 3.1.3.89
   dCMP + Water → Deoxycytidine + hydrogenphosphate  (cytosol)
   Genes: g.31926.CDS.1099

19. Deoxycytidine Deaminase (DCYTD), EC 3.5.4.5
   Deoxycytidine + Water + proton → Deoxyuridine + Ammonium  (cytosol)
   Genes: g.31926.CDS.4708 or g.31926.CDS.1568

20. 5-Nucleotidase (CMP) (NTD4), EC 3.1.3.5, 3.1.3.91
   CMP + Water → Cytidine + hydrogenphosphate  (cytosol)
   Genes: g.31926.CDS.1099

21. 5-Nucleotidase (dTMP) (NTD5), EC 3.1.3.35, 3.1.3.5, 3.1.3.89
   dTMP + Water → hydrogenphosphate + Thymidine  (cytosol)
   Genes: g.31926.CDS.1099

22. 5, 6-Dihydrouracil:NAD+ Oxidoreductase (r0236)
   5,6-dihydrouracil + Nicotinamide adenine dinucleotide → proton + Nicotinamide adenine dinucleotide - reduced + uracil  (cytosol)
   Genes: g.31926.CDS.1188